Degradation of aromatic compounds - Mammaliicoccus fleurettii
KEGG pathway sff01220
Organism: Mammaliicoccus fleurettii (Prokaryotes > Bacteria > Bacilli > Mammaliicoccus)
Projected from a reference pathway through KEGG orthologs, so not all of it need apply to this organism.
Class: Pathway map

Reactions
  2-Hydroxymuconate <=> gamma-Oxalocrotonate (R03966, EC 5.3.2.6). Catalysed by 4-oxalocrotonate tautomerase: FOB90_00625.
  Acetaldehyde => Acetyl-CoA. Acetaldehyde + CoA + NAD+ <=> Acetyl-CoA + NADH + H+ (R00228, EC 1.2.1.10). Catalysed by acetaldehyde dehydrogenase / alcohol dehydrogenase: adhE (FOB90_06950).
  2-Hydroxy-5-methyl-cis,cis-muconate <=> 2-Oxo-5-methyl-cis-muconate (R05389, EC 5.3.2.6). Catalysed by 4-oxalocrotonate tautomerase: FOB90_00625.
  4-Methylbenzyl alcohol => p-Tolualdehyde. 4-Methylbenzyl alcohol + NAD+ <=> p-Tolualdehyde + NADH + H+ (R05282, EC 1.1.1.90). Catalysed by aryl-alcohol dehydrogenase: FOB90_10215.
  2-Methylbenzyl alcohol => 2-Methylbenzaldehyde. 2-Methylbenzyl alcohol + NAD+ <=> 2-Methylbenzaldehyde + NADH + H+ (R05348, EC 1.1.1.90). Catalysed by aryl-alcohol dehydrogenase: FOB90_10215.
  3-Methylbenzyl alcohol => 3-Methylbenzaldehyde. 3-Methylbenzyl alcohol + NAD+ <=> 3-Methylbenzaldehyde + NADH + H+ (R05347, EC 1.1.1.90). Catalysed by aryl-alcohol dehydrogenase: FOB90_10215.
  Benzyl alcohol => Benzaldehyde. Benzyl alcohol + NAD+ <=> Benzaldehyde + NADH + H+ (R01763, EC 1.1.1.90). Catalysed by aryl-alcohol dehydrogenase: FOB90_10215.
  1-Hydroxymethylnaphthalene => 1-Naphthaldehyde. 1-Hydroxymethylnaphthalene + NAD+ <=> 1-Naphthaldehyde + NADH + H+ (R06917, EC 1.1.1.1). Catalysed by acetaldehyde dehydrogenase / alcohol dehydrogenase: adhE.
  (2-Naphthyl)methanol => 2-Naphthaldehyde. (2-Naphthyl)methanol + NAD+ <=> 2-Naphthaldehyde + NADH + H+ (R06927, EC 1.1.1.1). Catalysed by acetaldehyde dehydrogenase / alcohol dehydrogenase: adhE.
